R_reduced_model_CF_ZeLa_P4_Bio145 (LewisLabUCSD/iCHO3K): CHOLESTEROL METABOLISM
Organism: an organism or community that the file does not name
190 reactions and 35 genes.

1. Dimethylallyltranstransferase (DMATT), EC 2.5.1.1
   isopentenyl diphosphate + dimethylallyl diphosphate → diphosphate + geranyl diphosphate  (cytosol)
   Genes: Fdps or Ggps1

2. GAUGE-R02003
   isopentenyl diphosphate [cytosol] + geranyl diphosphate [cytosol] ⇌ diphosphate [mitochondrion] + farnesyl diphosphate [cytosol]
   Genes: Fdps or Ggps1

3. GAUGE-R09248
   5 isopentenyl diphosphate + farnesyl diphosphate ⇌ 5 diphosphate + all-trans-octaprenyl diphosphate  (cytosol)

4. RE3372 (RE3372C)
   dimethylallyl diphosphate + farnesyl diphosphate ⇌ diphosphate + trans,trans,cis-geranyl-geranyl-pp  (cytosol)

5. farnesyltranstransferase (FRTT), EC 2.5.1.29
   isopentenyl diphosphate + farnesyl diphosphate → diphosphate + trans,trans,cis-geranyl-geranyl-pp  (cytosol)
   Genes: Ggps1

6. Geranyltranstransferase (GRTT), EC 2.5.1.10
   isopentenyl diphosphate + geranyl diphosphate → diphosphate + farnesyl diphosphate  (cytosol)
   Genes: Ggps1

7. Nonaprenyl-diphosphate synthase (gyeranyl-diphosphate specific) (NPDPS)
   7 isopentenyl diphosphate + geranyl diphosphate ⇌ 7 diphosphate + all-trans-nonaprenyl diphosphate  (cytosol)

8. GAUGE-R09251
   5 isopentenyl diphosphate + trans,trans,cis-geranylgeranyl diphosphate ⇌ 5 diphosphate + all-trans-nonaprenyl diphosphate  (cytosol)

9. Hydroxymethylglutaryl CoA reductase (ir) (HMGCOARx), EC 1.1.1.34
   2 H+ + 2 NADPH + hydroxymethylglutaryl coa c27h39n7o20p3s → CoA + 2 NADP+ + (r)-mevalonate; 3,5-dihydroxy-3-methylvaleric acid  (peroxisome)
   Genes: Hmgcr

10. mevalonate kinase (atp) (MEVK1x), EC 2.7.1.36
   atp c10h12n5o13p3 + (r)-mevalonate; 3,5-dihydroxy-3-methylvaleric acid → H+ + adp c10h12n5o10p2 + r 5 phosphomevalonate c6h10o7p  (peroxisome)
   Genes: Mvk

11. phosphomevalonate kinase (PMEVKx), EC 2.7.4.2
   atp c10h12n5o13p3 + r 5 phosphomevalonate c6h10o7p → r 5 diphosphomevalonate c6h10o10p2 + adp c10h12n5o10p2  (peroxisome)
   Genes: Pmvk

12. diphosphomevalonate decarboxylase (DPMVDx), EC 4.1.1.33
   r 5 diphosphomevalonate c6h10o10p2 + atp c10h12n5o13p3 → co2 + isopentenyl diphosphate + adp c10h12n5o10p2 + phosphate  (peroxisome)
   Genes: Mvd

13. dimethylallyltranstransferase (DMATTx), EC 2.5.1.1
   dimethylallyl diphosphate + isopentenyl diphosphate → geranyl diphosphate + diphosphate  (peroxisome)
   Genes: Fdps

14. geranyltranstransferase (GRTTx), EC 2.5.1.10
   isopentenyl diphosphate + geranyl diphosphate → diphosphate + farnesyl diphosphate  (peroxisome)
   Genes: Fdps

15. isopentenyl-diphosphate D-isomerase (IPDDIx), EC 5.3.3.2
   isopentenyl diphosphate ⇌ dimethylallyl diphosphate  (peroxisome)
   Genes: Idi1 or Idi2

16. hydroxymethylglutaryl-CoA lyase (HMGLx), EC 4.1.3.4
   hydroxymethylglutaryl coa c27h39n7o20p3s → acetyl-coa + acetoacetate  (peroxisome)
   Genes: Hmgcl

17. acetyl-CoA C-acetyltransferase, mitochondrial (ACACT1x), EC 2.3.1.9
   2 acetyl-coa → CoA + acetoacetyl-coa  (peroxisome)
   Genes: Acat1

18. (S)-3-Hydroxy-3-methylglutaryl-CoA acetoacetyl-CoA-lyase (CoA-acetylating) Synthesis and degradation of ketone bodies / Valine, leucine and isoleucine degradation / Butanoate metabolism EC:2.3.3.10 (r0463)
   H+ + CoA + hydroxymethylglutaryl coa c27h39n7o20p3s ⇌ h2o + acetyl-coa + acetoacetyl-coa  (peroxisome)
   Genes: Hmgcs1

19. (S)-2, 3-Epoxysqualene Mutase (Cyclizing, Lanosterol-Forming) (HMR_1473)
   squalene 2,3-epoxide → lanosterol  (cytosol)
   Genes: Lss

20. Sterol 14Alpha-Demethylase (HMR_1477)
   H+ + o2 + NADPH + lanosterol → h2o + NADP+ + 4,4-dimethyl-14alpha-hydroxymethyl-5alpha-cholesta-8,24-dien-3beta-ol  (cytosol)
   Genes: LOC100762189

21. Sterol 14Alpha-Demethylase (HMR_1478)
   H+ + o2 + NADPH + 4,4-dimethyl-14alpha-hydroxymethyl-5alpha-cholesta-8,24-dien-3beta-ol → 2 h2o + NADP+ + 4,4-dimethyl-14alpha-formyl-5alpha-cholesta-8,24-dien-3beta-ol  (cytosol)
   Genes: LOC100762189

22. Sterol 14Alpha-Demethylase (HMR_1479)
   o2 + NADPH + 4,4-dimethyl-14alpha-formyl-5alpha-cholesta-8,24-dien-3beta-ol → h2o + formate + NADP+ + 4,4-dimethyl-5alpha-cholesta-8,14,24-trien-3beta-ol  (cytosol)
   Genes: LOC100762189

23. 4, 4-Dimethyl-5A-Cholesta-8, 24-Dien-3B-Ol:NADP+ D14-Oxidoreductase (HMR_1484)
   H+ + NADPH + 4,4-dimethyl-5alpha-cholesta-8,14,24-trien-3beta-ol → NADP+ + 14-demethyllanosterol  (cytosol)
   Genes: Lbr or Tm7sf2

24. Methylsterol Monooxygenase (HMR_1490)
   H+ + o2 + NADPH + 14-demethyllanosterol → h2o + NADP+ + 4'-hydroxymethyl-4'-methyl-5'-cholesta-8,24-dien-3'-ol  (cytosol)
   Genes: Msmo1 or Faxdc2

25. Methylsterol Monooxygenase (HMR_1493)
   H+ + o2 + NADPH + 4'-hydroxymethyl-4'-methyl-5'-cholesta-8,24-dien-3'-ol → 2 h2o + NADP+ + 4'-formyl-4'-methyl-5'-cholesta-8,24-dien-3'-ol  (cytosol)
   Genes: Msmo1 or Faxdc2

26. Methylsterol Monooxygenase (HMR_1494)
   H+ + o2 + NADPH + 4'-formyl-4'-methyl-5'-cholesta-8,24-dien-3'-ol → h2o + NADP+ + 4alpha-methylzymosterol-4-carboxylate  (cytosol)
   Genes: Msmo1 or Faxdc2

27. 3Beta-Hydroxysteroid-4Alpha-Carboxylate 3-Dehydrogenase (Decarboxylating) (HMR_1495)
   NADP+ + 4alpha-methylzymosterol-4-carboxylate → H+ + co2 + NADPH + 3-keto-4-methylzymosterol  (cytosol)
   Genes: Nsdhl

28. 3Beta-Hydroxysteroid 3-Dehydrogenase (HMR_1500)
   H+ + NADPH + 3-keto-4-methylzymosterol ⇌ NADP+ + 4alpha-methylzymosterol  (cytosol)
   Genes: Hsd17b7

29. Methylsterol Monooxygenase (HMR_1502)
   H+ + o2 + NADPH + 4alpha-methylzymosterol → h2o + NADP+ + 4'-hydroxymethyl-5'-cholesta-8,24-dien-3'-ol  (cytosol)
   Genes: Msmo1 or Faxdc2

30. Methylsterol Monooxygenase (HMR_1503)
   H+ + o2 + NADPH + 4'-hydroxymethyl-5'-cholesta-8,24-dien-3'-ol → 2 h2o + NADP+ + 4'-formyl-5'-cholesta-8,24-dien-3'-ol  (cytosol)
   Genes: Msmo1 or Faxdc2

31. Methylsterol Monooxygenase (HMR_1504)
   H+ + o2 + NADPH + 4'-formyl-5'-cholesta-8,24-dien-3'-ol → h2o + NADP+ + 4'-carboxy-5'-cholesta-8,24-dien-3'-ol  (cytosol)
   Genes: Msmo1 or Faxdc2

32. 3Beta-Hydroxysteroid-4Alpha-Carboxylate 3-Dehydrogenase (Decarboxylating) (HMR_1505)
   NADP+ + 4'-carboxy-5'-cholesta-8,24-dien-3'-ol → H+ + co2 + NADPH + 5alpha-Cholesta-8,24-dien-3-one  (cytosol)
   Genes: Nsdhl

33. 3Beta-Hydroxysteroid 3-Dehydrogenase (HMR_1509)
   H+ + NADPH + 5alpha-Cholesta-8,24-dien-3-one → NADP+ + zymosterol c27h44o  (cytosol)
   Genes: Hsd17b7

34. Cholestenol Delta-Isomerase (HMR_1512)
   zymosterol c27h44o → 5alpha-cholesta-7,24-dien-3beta-ol  (cytosol)
   Genes: Ebp

35. HMR 1516 (HMR_1516)
   H+ + o2 + NADPH + 5alpha-cholesta-7,24-dien-3beta-ol → 2 h2o + NADP+ + 7-dehydrodesmosterol  (cytosol)
   Genes: Sc5d

36. GapFill-R07507
   H+ + NADPH + 7-dehydrodesmosterol ⇌ NADP+ + cholesta-5,7-dien-3beta-ol  (cytosol)
   Genes: Dhcr24

37. GapFill-R07215 (HMR_1558)
   H+ + o2 + NADPH + 5alpha-cholest-7-en-3beta-ol ⇌ 2 h2o + NADP+ + cholesta-5,7-dien-3beta-ol  (cytosol)
   Genes: Sc5d

38. Cholesterol:NADP+ Delta7-Oxidoreductase (HMR_1565)
   H+ + NADPH + cholesta-5,7-dien-3beta-ol → NADP+ + chsterol c  (cytosol)
   Genes: Dhcr7

39. esterification of cholesterol to cholesterol ester within enterocytes (CHOLESACATc)
   chsterol c + rtotalcoa c → CoA + cholesterol ester  (cytosol)
   Genes: Soat1 or Soat2

40. sterol O-acyltransferase (acyl-Coenzyme A: cholesterol acyltransferase) 1 (SOAT11)
   chsterol c + R group 1 Coenzyme A → CoA + cholesterol ester  (cytosol)
   Genes: Soat1 or Soat2

41. sterol O-acyltransferase (acyl-Coenzyme A: cholesterol acyltransferase) 1 (SOAT12)
   chsterol c + r group 2 coenzyme a → CoA + cholesterol ester  (cytosol)
   Genes: Soat1 or Soat2

42. RE2410 (RE2410C), EC 1.3.1.21
   H+ + NADPH + 7-dehydrodesmosterol ⇌ NADP+ + desmosterol; 3beta-cholesta-5,24-dien-3-ol  (cytosol)

43. Cholesterol:NADP+ Delta24-Oxidoreductase (HMR_1526)
   H+ + NADPH + desmosterol; 3beta-cholesta-5,24-dien-3-ol → NADP+ + chsterol c  (cytosol)
   Genes: Dhcr24

44. 3Beta-Hydroxysteroid-4Alpha-Carboxylate 3-Dehydrogenase (Decarboxylating) (HMR_1496)
   NAD+ + 4alpha-methylzymosterol-4-carboxylate → H+ + NADH + co2 + 3-keto-4-methylzymosterol  (cytosol)
   Genes: Nsdhl

45. Cytochrome P450 Lanosterol 14-Alpha-Demethylase (NADP) (LNS14DM)
   2 H+ + 3 o2 + 3 NADPH + lanosterol → 4 h2o + formate + 3 NADP+ + 4,4-dimethyl-5alpha-cholesta-8,14,24-trien-3beta-ol  (cytosol)
   Genes: LOC100762189

46. RE2407C
   H+ + NADPH + lanosterol ⇌ NADP+ + 24,25-dihydrolanosterol  (cytosol)

47. Sterol 14Alpha-Demethylase (HMR_1536)
   H+ + o2 + NADPH + 24,25-dihydrolanosterol → h2o + NADP+ + 4,4-dimethyl-14alpha-hydroxymethyl-5alpha-cholest-8-en-3beta-ol  (cytosol)
   Genes: LOC100762189

48. Sterol 14Alpha-Demethylase (HMR_1538)
   H+ + o2 + NADPH + 4,4-dimethyl-14alpha-hydroxymethyl-5alpha-cholest-8-en-3beta-ol → 2 h2o + NADP+ + 4,4-dimethyl-14alpha-formyl-5alpha-cholest-8-en-3beta-ol  (cytosol)
   Genes: LOC100762189

49. Sterol 14Alpha-Demethylase (HMR_1539)
   o2 + NADPH + 4,4-dimethyl-14alpha-formyl-5alpha-cholest-8-en-3beta-ol → h2o + formate + NADP+ + 4,4-dimethyl-5alpha-cholesta-8,14-dien-3beta-ol  (cytosol)
   Genes: LOC100762189

50. Delta14-Sterol Reductase (HMR_1540)
   H+ + NADPH + 4,4-dimethyl-5alpha-cholesta-8,14-dien-3beta-ol → NADP+ + 4,4-dimethylcholesta-8(9)-en-3beta-ol  (cytosol)
   Genes: Lbr or Tm7sf2

51. Methylsterol Monooxygenase (HMR_1543)
   H+ + o2 + NADPH + 4,4-dimethylcholesta-8(9)-en-3beta-ol → h2o + NADP+ + 4'-hydroxymethyl-4'-methyl-5'-cholesta-8-en-3'-ol  (cytosol)
   Genes: Msmo1 or Faxdc2

52. Methylsterol Monooxygenase (HMR_1544)
   H+ + o2 + NADPH + 4'-hydroxymethyl-4'-methyl-5'-cholesta-8-en-3'-ol → 2 h2o + NADP+ + 4'-formyl-4'-methyl-5'-cholesta-8-en-3'-ol  (cytosol)
   Genes: Msmo1 or Faxdc2

53. Methylsterol Monooxygenase (HMR_1545)
   H+ + o2 + NADPH + 4'-formyl-4'-methyl-5'-cholesta-8-en-3'-ol → h2o + NADP+ + 4'-carboxy-4'-methyl-5'-cholesta-8-en-3'-ol  (cytosol)
   Genes: Msmo1 or Faxdc2

54. 3Beta-Hydroxysteroid-4Alpha-Carboxylate 3-Dehydrogenase (Decarboxylating) (HMR_1546)
   NADP+ + 4'-carboxy-4'-methyl-5'-cholesta-8-en-3'-ol → H+ + co2 + NADPH + 4'-methyl-5'-cholesta-8-en-3-one  (cytosol)
   Genes: Nsdhl

55. 3Beta-Hydroxysteroid 3-Dehydrogenase (HMR_1547)
   H+ + NADPH + 4'-methyl-5'-cholesta-8-en-3-one → NADP+ + 4'-methyl-cholesta-8-enol  (cytosol)
   Genes: Hsd17b7

56. Methylsterol Monooxygenase (HMR_1548)
   H+ + o2 + NADPH + 4'-methyl-cholesta-8-enol → h2o + NADP+ + 4alpha-hydroxymethyl-5alpha-cholesta-8-en-3beta-ol  (cytosol)
   Genes: Msmo1 or Faxdc2

57. Methylsterol Monooxygenase (HMR_1549)
   H+ + o2 + NADPH + 4alpha-hydroxymethyl-5alpha-cholesta-8-en-3beta-ol → 2 h2o + NADP+ + 4alpha-formyl-5alpha-cholesta-8-en-3beta-ol  (cytosol)
   Genes: Msmo1 or Faxdc2

58. Methylsterol Monooxygenase (HMR_1550)
   H+ + o2 + NADPH + 4alpha-formyl-5alpha-cholesta-8-en-3beta-ol → h2o + NADP+ + 4'-carboxy-5'-cholesta-8-en-3'-ol  (cytosol)
   Genes: Msmo1 or Faxdc2

59. 3Beta-Hydroxysteroid-4Alpha-Carboxylate 3-Dehydrogenase (Decarboxylating) (HMR_1551)
   NADP+ + 4'-carboxy-5'-cholesta-8-en-3'-ol → H+ + co2 + NADPH + 5alpha-cholest-8-en-3-one  (cytosol)
   Genes: Nsdhl

60. 3Beta-Hydroxysteroid 3-Dehydrogenase (HMR_1552)
   H+ + NADPH + 5alpha-cholest-8-en-3-one → NADP+ + 5alpha-cholest-8-en-3beta-ol  (cytosol)
   Genes: Hsd17b7

61. RE3136 (RE3136C)
   5alpha-cholest-8-en-3beta-ol ⇌ 5alpha-cholest-7-en-3beta-ol  (cytosol)
   Genes: Ebp

62. HMR 1557 (HMR_1557)
   H+ + NADH + o2 + 5alpha-cholest-7-en-3beta-ol → 2 h2o + NAD+ + cholesta-5,7-dien-3beta-ol  (cytosol)
   Genes: Sc5d

63. Lecithin-cholesterol acyltransferase (LCAT_POOL)
   chsterol c + phosphatidylcholine → lysophosphatidylcholine + cholesterol ester  (extracellular space)
   Genes: Lcat

64. cholesterol monooxygenase (P450SCC1m), EC 1.14.15.6
   H+ + o2 + NADPH + chsterol c → h2o + NADP+ + 20-hydroxycholesterol  (mitochondrion)

65. Squalene synthase (SQLSr), EC 2.5.1.21
   H+ + NADPH + 2 farnesyl diphosphate → NADP+ + 2 diphosphate + squalene c30h50  (endoplasmic reticulum)
   Genes: Fdft1

66. Presqualene Diphosphate:Farnesyl-Diphosphate Farnesyltransferase (r0575)
   H+ + NADPH + presqualene diphosphate ⇌ NADP+ + diphosphate + squalene c30h50  (endoplasmic reticulum)
   Genes: Fdft1

67. Squalene epoxidase, endoplasmic reticular (NADP) (SQLEr), EC 1.14.13.132, 1.14.14.17, 1.14.99.7
   o2 + H+ + NADPH + squalene c30h50 → h2o + NADP+ + s squalene 2 3 epoxide c30h50o  (endoplasmic reticulum)
   Genes: Sqle

68. lanosterol synthase (LNSTLSr), EC 5.4.99.7
   s squalene 2 3 epoxide c30h50o → lanosterol c30h50o  (endoplasmic reticulum)
   Genes: Lss

69. cytochrome P450 lanosterol 14-alpha-demethylase (LNS14DMr)
   3 o2 + 2 H+ + 3 NADPH + lanosterol c30h50o → 4 h2o + 3 NADP+ + 4 4 dimethylcholesta 8 14 24 trienol c29h46o + formate  (endoplasmic reticulum)
   Genes: LOC100762189

70. C-14 sterol reductase (C14STRr)
   H+ + NADPH + 4 4 dimethylcholesta 8 14 24 trienol c29h46o ⇌ NADP+ + 4 4 dimethylzymosterol c29h48o  (endoplasmic reticulum)
   Genes: Tm7sf2

71. C-4 sterol methyl oxidase (4,4-dimethylzymosterol) (C4STMO1r)
   3 o2 + 3 H+ + 3 NADPH + 4 4 dimethylzymosterol c29h48o → 4 h2o + 3 NADP+ + 4 methylzymosterol intermediate 1 c29h46o3  (endoplasmic reticulum)
   Genes: Msmo1 or Faxdc2

72. C-3 sterol dehydrogenase (4-methylzymosterol) (C3STDH1Pr)
   NADP+ + 4 methylzymosterol intermediate 1 c29h46o3 ⇌ co2 + H+ + NADPH + 4 methylzymosterol intermediate 2 c28h44o  (endoplasmic reticulum)
   Genes: Nsdhl or LOC100768776

73. C-4 methyl sterol oxidase (C4STMO2Pr)
   o2 + NADP+ + 4 methylzymosterol intermediate 2 c28h44o → co2 + H+ + NADPH + 5alpha-Cholesta-8,24-dien-3-one  (endoplasmic reticulum)
   Genes: Nsdhl

74. C-3 sterol keto reductase (zymosterol) (C3STKR2r)
   H+ + NADPH + 5alpha-Cholesta-8,24-dien-3-one → NADP+ + zymosterol c27h44o  (endoplasmic reticulum)
   Genes: Hsd17b7

75. 24-dehydrocholesterol reductase [Precursor] (DHCR241r)
   zymosterol c27h44o + FADH2 → FAD + 5alpha-cholest-8-en-3beta-ol  (endoplasmic reticulum)
   Genes: Dhcr24

76. 3-beta-hydroxysteroid-delta(8),delta(7)-isomerase (EBP2r), EC 5.3.3.5
   5alpha-cholest-8-en-3beta-ol ⇌ 5alpha-cholest-7-en-3beta-ol  (endoplasmic reticulum)
   Genes: Ebp

77. Lathosterol oxidase (LSTO2r), EC 1.14.21.6
   o2 + H+ + NADPH + 5alpha-cholest-7-en-3beta-ol → 2 h2o + NADP+ + cholesta-5,7-dien-3beta-ol  (endoplasmic reticulum)
   Genes: Sc5d or Cyp7a1

78. 7-dehydrocholesterol reductase (DHCR72r), EC 1.3.1.21
   H+ + NADPH + cholesta-5,7-dien-3beta-ol → NADP+ + chsterol c  (endoplasmic reticulum)
   Genes: Dhcr7

79. Acyl Coenzyme A:Cholesterol O-Acyltransferase (HMR_3625)
   chsterol c + lauroyl coenzyme a → CoA + cholest-5-en-3beta-yl dodecanoate  (endoplasmic reticulum)
   Genes: Soat1 or Soat2

80. Steryl-Ester Acylhydrolase (HMR_3684)
   h2o + cholest-5-en-3beta-yl dodecanoate → H+ + chsterol c + dodecanoic acid  (endoplasmic reticulum)
   Genes: Lipa or Cel

81. Acyl Coenzyme A:Cholesterol O-Acyltransferase (HMR_3626)
   chsterol c + tridecanoyl coenzyme a → CoA + cholesterol-ester-tridec  (endoplasmic reticulum)
   Genes: Soat1 or Soat2

82. Steryl-Ester Acylhydrolase (HMR_3685)
   h2o + cholesterol-ester-tridec → H+ + chsterol c + tridecanoic acid  (endoplasmic reticulum)
   Genes: Lipa or Cel

83. Acyl Coenzyme A:Cholesterol O-Acyltransferase (HMR_3627)
   chsterol c + myristoyl coenzyme a → CoA + cholest-5-en-3beta-yl tetradecanoate  (endoplasmic reticulum)
   Genes: Soat1 or Soat2

84. Steryl-Ester Acylhydrolase (HMR_3686)
   h2o + cholest-5-en-3beta-yl tetradecanoate → H+ + chsterol c + tetradecanoic acid  (endoplasmic reticulum)
   Genes: Lipa or Cel

85. Acyl Coenzyme A:Cholesterol O-Acyltransferase (HMR_3628)
   chsterol c + 9e-tetradecenoyl coenzyme a → CoA + cholest-5-en-3b-yl (9z-tetradecenoate)  (endoplasmic reticulum)
   Genes: Soat1 or Soat2

86. Steryl-Ester Acylhydrolase (HMR_3687)
   h2o + cholest-5-en-3b-yl (9z-tetradecenoate) → H+ + chsterol c + 9e-tetradecenoic acid (n-c14:1)  (endoplasmic reticulum)
   Genes: Lipa or Cel

87. Acyl Coenzyme A:Cholesterol O-Acyltransferase (HMR_3629)
   chsterol c + cis-7-tetradecenoyl-CoA → CoA + cholesterol-ester-7-tetrade  (endoplasmic reticulum)
   Genes: Soat1 or Soat2

88. Steryl-Ester Acylhydrolase (HMR_3688)
   h2o + cholesterol-ester-7-tetrade → H+ + chsterol c + 7z-tetradecenoic acid  (endoplasmic reticulum)
   Genes: Lipa or Cel

89. Acyl Coenzyme A:Cholesterol O-Acyltransferase (HMR_3630)
   chsterol c + (5Z)-tetradecenoyl-CoA(4-) → CoA + cholesterol-ester-5-tetra  (endoplasmic reticulum)
   Genes: Soat1 or Soat2

90. Steryl-Ester Acylhydrolase (HMR_3689)
   h2o + cholesterol-ester-5-tetra → H+ + chsterol c + 5z-tetradecenoic acid  (endoplasmic reticulum)
   Genes: Lipa or Cel

91. Acyl Coenzyme A:Cholesterol O-Acyltransferase (HMR_3631)
   chsterol c + pentadecanoyl coenzyme a → CoA + cholest-5-en-3b-yl (pentadecanoate)  (endoplasmic reticulum)
   Genes: Soat1 or Soat2

92. Steryl-Ester Acylhydrolase (HMR_3690)
   h2o + cholest-5-en-3b-yl (pentadecanoate) → H+ + chsterol c + pentadecanoic acid  (endoplasmic reticulum)
   Genes: Lipa or Cel

93. Acyl Coenzyme A:Cholesterol O-Acyltransferase (HMR_3633)
   chsterol c + 7z-hexadecenoyl coenzyme a → CoA + cholesterol-ester-7-hexa  (endoplasmic reticulum)
   Genes: Soat1 or Soat2

94. Steryl-Ester Acylhydrolase (HMR_3692)
   h2o + cholesterol-ester-7-hexa → H+ + chsterol c + 7z-hexadecenoic acid  (endoplasmic reticulum)
   Genes: Lipa or Cel

95. Acyl Coenzyme A:Cholesterol O-Acyltransferase (HMR_3635)
   chsterol c + heptadecanoyl coenzyme a → CoA + cholest-5-en-3b-yl (heptadecanoate)  (endoplasmic reticulum)
   Genes: Soat1 or Soat2

96. Steryl-Ester Acylhydrolase (HMR_3694)
   h2o + cholest-5-en-3b-yl (heptadecanoate) → H+ + chsterol c + margaric acid  (endoplasmic reticulum)
   Genes: Lipa or Cel

97. Acyl Coenzyme A:Cholesterol O-Acyltransferase (HMR_3636)
   chsterol c + 10z-heptadecenoyl coenzyme a → CoA + cholest-5-en-3b-yl (9z-heptadecenoate)  (endoplasmic reticulum)
   Genes: Soat1 or Soat2

98. Steryl-Ester Acylhydrolase (HMR_3695)
   h2o + cholest-5-en-3b-yl (9z-heptadecenoate) → H+ + chsterol c + 10z-heptadecenoic acid  (endoplasmic reticulum)
   Genes: Lipa or Cel

99. Acyl Coenzyme A:Cholesterol O-Acyltransferase (HMR_3637)
   chsterol c + 9z-heptadecenoyl coenzyme a → CoA + cholesterol-ester-9-heptade  (endoplasmic reticulum)
   Genes: Soat1 or Soat2

100. Steryl-Ester Acylhydrolase (HMR_3696)
   h2o + cholesterol-ester-9-heptade → H+ + chsterol c + 9z-heptadecenoic acid  (endoplasmic reticulum)
   Genes: Lipa or Cel

101. Acyl Coenzyme A:Cholesterol O-Acyltransferase (HMR_3639)
   chsterol c + 13z-octadecenoyl coenzyme a → CoA + cholesterol-ester-13-octade  (endoplasmic reticulum)
   Genes: Soat1 or Soat2

102. Steryl-Ester Acylhydrolase (HMR_3698)
   h2o + cholesterol-ester-13-octade → H+ + chsterol c + 13z-octadecenoic acid  (endoplasmic reticulum)
   Genes: Lipa or Cel

103. Acyl Coenzyme A:Cholesterol O-Acyltransferase (HMR_3640)
   chsterol c + cis-vaccenoyl CoA → CoA + cholesterol-ester-cis-vac  (endoplasmic reticulum)
   Genes: Soat1 or Soat2

104. Steryl-Ester Acylhydrolase (HMR_3699)
   h2o + cholesterol-ester-cis-vac → H+ + chsterol c + vaccenic acid  (endoplasmic reticulum)
   Genes: Lipa or Cel

105. Acyl Coenzyme A:Cholesterol O-Acyltransferase (HMR_3642)
   chsterol c + 9e-octadecenoic acid → CoA + cholesterol-ester-9-octa  (endoplasmic reticulum)
   Genes: Soat1 or Soat2

106. Steryl-Ester Acylhydrolase (HMR_3701)
   h2o + cholesterol-ester-9-octa → H+ + chsterol c + elaidic acid  (endoplasmic reticulum)
   Genes: Lipa or Cel

107. Acyl Coenzyme A:Cholesterol O-Acyltransferase (HMR_3644)
   chsterol c + 6Z,9Z-octadecadienoyl-CoA → CoA + cholesterol-ester-6,9-octa  (endoplasmic reticulum)
   Genes: Soat1 or Soat2

108. Steryl-Ester Acylhydrolase (HMR_3703)
   h2o + cholesterol-ester-6,9-octa → H+ + chsterol c + linoelaidic acid (all trans c18:2)  (endoplasmic reticulum)
   Genes: Lipa or Cel

109. Acyl Coenzyme A:Cholesterol O-Acyltransferase (HMR_3645)
   chsterol c + nonadecanoyl coenzyme a → CoA + cholest-5-en-3beta-yl nonadecanoate  (endoplasmic reticulum)
   Genes: Soat1 or Soat2

110. Steryl-Ester Acylhydrolase (HMR_3704)
   h2o + cholest-5-en-3beta-yl nonadecanoate → H+ + chsterol c + nonadecanoic acid  (endoplasmic reticulum)
   Genes: Lipa or Cel

111. Acyl Coenzyme A:Cholesterol O-Acyltransferase (HMR_3646)
   chsterol c + arachidyl coenzyme a → CoA + cholest-5-en-3beta-yl eicosanoate  (endoplasmic reticulum)
   Genes: Soat1 or Soat2

112. Steryl-Ester Acylhydrolase (HMR_3705)
   h2o + cholest-5-en-3beta-yl eicosanoate → H+ + chsterol c + arachidic acid  (endoplasmic reticulum)
   Genes: Lipa or Cel

113. Acyl Coenzyme A:Cholesterol O-Acyltransferase (HMR_3647)
   chsterol c + 13z-eicosenoyl coenzyme a → CoA + cholesterol-ester-13-eicose  (endoplasmic reticulum)
   Genes: Soat1 or Soat2

114. Steryl-Ester Acylhydrolase (HMR_3706)
   h2o + cholesterol-ester-13-eicose → H+ + chsterol c + 13z-eicosenoic acid  (endoplasmic reticulum)
   Genes: Lipa or Cel

115. Acyl Coenzyme A:Cholesterol O-Acyltransferase (HMR_3648)
   chsterol c + 11-cis-eicosenoyl-coa → CoA + cholest-5-en-3beta-yl (11z-eicosenoate)  (endoplasmic reticulum)
   Genes: Soat1 or Soat2

116. Steryl-Ester Acylhydrolase (HMR_3707)
   h2o + cholest-5-en-3beta-yl (11z-eicosenoate) → H+ + chsterol c + 11-cis-eicosenoate  (endoplasmic reticulum)
   Genes: Lipa or Cel

117. Acyl Coenzyme A:Cholesterol O-Acyltransferase (HMR_3649)
   chsterol c + 9z-eicosenoyl coenzyme a → CoA + cholesterol-ester-9-eicose  (endoplasmic reticulum)
   Genes: Soat1 or Soat2

118. Steryl-Ester Acylhydrolase (HMR_3708)
   h2o + cholesterol-ester-9-eicose → H+ + chsterol c + 9z-eicosenoic acid  (endoplasmic reticulum)
   Genes: Lipa or Cel

119. Acyl Coenzyme A:Cholesterol O-Acyltransferase (HMR_3650)
   chsterol c + 8z,11z-eicosadienoyl coenzyme a → CoA + cholesterol-ester-8,11-eico  (endoplasmic reticulum)
   Genes: Soat1 or Soat2

120. Steryl-Ester Acylhydrolase (HMR_3709)
   h2o + cholesterol-ester-8,11-eico → H+ + chsterol c + 8z,11z-eicosadienoic acid  (endoplasmic reticulum)
   Genes: Lipa or Cel

121. Acyl Coenzyme A:Cholesterol O-Acyltransferase (HMR_3651)
   chsterol c + 5z,8z,11z-eicosatrienoyl coenzyme a → CoA + cholesterol-ester-5,8,11-eico  (endoplasmic reticulum)
   Genes: Soat1 or Soat2

122. Steryl-Ester Acylhydrolase (HMR_3710)
   h2o + cholesterol-ester-5,8,11-eico → chsterol c + 5z,8z,11z-eicosatrienoic acid  (endoplasmic reticulum)
   Genes: Lipa or Cel

123. Acyl Coenzyme A:Cholesterol O-Acyltransferase (HMR_3652)
   chsterol c + heneicosanoyl coenzyme a → CoA + cholesterol-ester-heneico  (endoplasmic reticulum)
   Genes: Soat1 or Soat2

124. Steryl-Ester Acylhydrolase (HMR_3711)
   h2o + cholesterol-ester-heneico → H+ + chsterol c + heneicosanoic acid  (endoplasmic reticulum)
   Genes: Lipa or Cel

125. Acyl Coenzyme A:Cholesterol O-Acyltransferase (HMR_3653)
   chsterol c + docosanoyl coenzyme a → CoA + cholest-5-en-3beta-yl docosanoate  (endoplasmic reticulum)
   Genes: Soat1 or Soat2

126. Steryl-Ester Acylhydrolase (HMR_3712)
   h2o + cholest-5-en-3beta-yl docosanoate → H+ + chsterol c + docosanoic acid  (endoplasmic reticulum)
   Genes: Lipa or Cel

127. Acyl Coenzyme A:Cholesterol O-Acyltransferase (HMR_3654)
   chsterol c + Docosenoyl-CoA → CoA + cholest-5-en-3b-yl (13z-docosenoate)  (endoplasmic reticulum)
   Genes: Soat1 or Soat2

128. Steryl-Ester Acylhydrolase (HMR_3713)
   h2o + cholest-5-en-3b-yl (13z-docosenoate) → H+ + chsterol c + 13-docosenoate  (endoplasmic reticulum)
   Genes: Lipa or Cel

129. Acyl Coenzyme A:Cholesterol O-Acyltransferase (HMR_3655)
   chsterol c + 11z-docosenoyl coenzyme a → CoA + cholesterol-ester-11-docose  (endoplasmic reticulum)
   Genes: Soat1 or Soat2

130. Steryl-Ester Acylhydrolase (HMR_3714)
   h2o + cholesterol-ester-11-docose → H+ + chsterol c + 11z-docosenoic acid  (endoplasmic reticulum)
   Genes: Lipa or Cel

131. Acyl Coenzyme A:Cholesterol O-Acyltransferase (HMR_3656)
   chsterol c + tricosanoyl coenzyme a → CoA + cholesterol-ester-trico  (endoplasmic reticulum)
   Genes: Soat1 or Soat2

132. Steryl-Ester Acylhydrolase (HMR_3715)
   h2o + cholesterol-ester-trico → H+ + chsterol c + tricosanoic acid  (endoplasmic reticulum)
   Genes: Lipa or Cel

133. Acyl Coenzyme A:Cholesterol O-Acyltransferase (HMR_3657)
   chsterol c + Lignoceroyl coenzyme A → CoA + cholesterol-ester-tetraco  (endoplasmic reticulum)
   Genes: Soat1 or Soat2

134. Steryl-Ester Acylhydrolase (HMR_3716)
   h2o + cholesterol-ester-tetraco → H+ + chsterol c + lignocerate  (endoplasmic reticulum)
   Genes: Lipa or Cel

135. Acyl Coenzyme A:Cholesterol O-Acyltransferase (HMR_3658)
   chsterol c + nervonyl coenzyme a → CoA + cholest-5-en-3beta-yl (15z-tetracosenoate)  (endoplasmic reticulum)
   Genes: Soat1 or Soat2

136. Steryl-Ester Acylhydrolase (HMR_3717)
   h2o + cholest-5-en-3beta-yl (15z-tetracosenoate) → H+ + chsterol c + nervonic acid  (endoplasmic reticulum)
   Genes: Lipa or Cel

137. Acyl Coenzyme A:Cholesterol O-Acyltransferase (HMR_3659)
   chsterol c + hexacosanoyl coa n c260coa c47h82n7o17p3s → CoA + cholesterol-ester-hexacosa  (endoplasmic reticulum)
   Genes: Soat1 or Soat2

138. Steryl-Ester Acylhydrolase (HMR_3718)
   h2o + cholesterol-ester-hexacosa → H+ + chsterol c + Hexacosanoic acid  (endoplasmic reticulum)
   Genes: Lipa or Cel

139. Acyl Coenzyme A:Cholesterol O-Acyltransferase (HMR_3660)
   chsterol c + 17z-hexacosenoyl coenzyme a → CoA + cholesterol-ester-hexecose  (endoplasmic reticulum)
   Genes: Soat1 or Soat2

140. Steryl-Ester Acylhydrolase (HMR_3719)
   h2o + cholesterol-ester-hexecose → H+ + chsterol c + 17z-hexacosenoic acid  (endoplasmic reticulum)
   Genes: Lipa or Cel

141. Acyl Coenzyme A:Cholesterol O-Acyltransferase (HMR_3662)
   chsterol c + stearidonyl coenzyme a → CoA + cholesterol-ester-6,9,12,15-octa  (endoplasmic reticulum)
   Genes: Soat1 or Soat2

142. Steryl-Ester Acylhydrolase (HMR_3721)
   h2o + cholesterol-ester-6,9,12,15-octa → H+ + chsterol c + stearidonic acid c18:4, n-3  (endoplasmic reticulum)
   Genes: Lipa or Cel

143. Acyl Coenzyme A:Cholesterol O-Acyltransferase (HMR_3663)
   chsterol c + eicosatetranoyl coenzyme a → CoA + cholesterol-ester-8,11,14,17-eico  (endoplasmic reticulum)
   Genes: Soat1 or Soat2

144. Steryl-Ester Acylhydrolase (HMR_3722)
   h2o + cholesterol-ester-8,11,14,17-eico → H+ + chsterol c + omega-3-arachidonic acid  (endoplasmic reticulum)
   Genes: Lipa or Cel

145. Acyl Coenzyme A:Cholesterol O-Acyltransferase (HMR_3664)
   chsterol c + timnodonyl coenzyme a → CoA + Cholest-5-En-3Beta-Yl (5Z,8Z,11Z,14Z,17Z-Eicosapentaenoate)  (endoplasmic reticulum)
   Genes: Soat1 or Soat2

146. Steryl-Ester Acylhydrolase (HMR_3723)
   h2o + Cholest-5-En-3Beta-Yl (5Z,8Z,11Z,14Z,17Z-Eicosapentaenoate) → H+ + chsterol c + 5,8,11,14,17-eicosapentenoic acid  (endoplasmic reticulum)
   Genes: Lipa or Cel

147. Acyl Coenzyme A:Cholesterol O-Acyltransferase (HMR_3665)
   chsterol c + clupanodonyl coa → CoA + cholest-5-en-3beta-yl (7z,10z,13z,16z,19z-docosapentaenoate)  (endoplasmic reticulum)
   Genes: Soat1 or Soat2

148. Steryl-Ester Acylhydrolase (HMR_3724)
   h2o + cholest-5-en-3beta-yl (7z,10z,13z,16z,19z-docosapentaenoate) → H+ + chsterol c + docosapentaenoic acid  (endoplasmic reticulum)
   Genes: Lipa or Cel

149. Acyl Coenzyme A:Cholesterol O-Acyltransferase (HMR_3666)
   chsterol c + tetracosapentaenoyl coenzyme a, n-3 → CoA + cholesterol-ester-9,12,15,18,21-tetra  (endoplasmic reticulum)
   Genes: Soat1 or Soat2

150. Steryl-Ester Acylhydrolase (HMR_3725)
   h2o + cholesterol-ester-9,12,15,18,21-tetra → H+ + chsterol c + 9z,12z,15z,18z,21z-tetracosapentaenoic acid  (endoplasmic reticulum)
   Genes: Lipa or Cel

151. Acyl Coenzyme A:Cholesterol O-Acyltransferase (HMR_3667)
   chsterol c + tetracosahexaenoyl coenzyme a → CoA + cholesterol-ester-6,9,12,15,18,21-tetra  (endoplasmic reticulum)
   Genes: Soat1 or Soat2

152. Steryl-Ester Acylhydrolase (HMR_3726)
   h2o + cholesterol-ester-6,9,12,15,18,21-tetra → H+ + chsterol c + 6z,9z,12z,15z,18z,21z-tetracosahexaenoic acid  (endoplasmic reticulum)
   Genes: Lipa or Cel

153. Acyl Coenzyme A:Cholesterol O-Acyltransferase (HMR_3668)
   chsterol c + cervonyl coenzyme a → CoA + Cholest-5-En-3Beta-Yl (4Z,7Z,10Z,13Z,16Z,19Z-Docosahexaenoate)  (endoplasmic reticulum)
   Genes: Soat1 or Soat2

154. Steryl-Ester Acylhydrolase (HMR_3727)
   h2o + Cholest-5-En-3Beta-Yl (4Z,7Z,10Z,13Z,16Z,19Z-Docosahexaenoate) → H+ + chsterol c + cervonic acid, c22:6 n-3  (endoplasmic reticulum)
   Genes: Lipa or Cel

155. Acyl Coenzyme A:Cholesterol O-Acyltransferase (HMR_3669)
   chsterol c + 11z,14z,17z-eicosatrienoyl coenzyme a → CoA + cholesterol-ester-11,14,17-eico  (endoplasmic reticulum)
   Genes: Soat1 or Soat2

156. Steryl-Ester Acylhydrolase (HMR_3728)
   h2o + cholesterol-ester-11,14,17-eico → H+ + chsterol c + 11z,14z,17z-eicosatrienoic acid  (endoplasmic reticulum)
   Genes: Lipa or Cel

157. Acyl Coenzyme A:Cholesterol O-Acyltransferase (HMR_3670)
   chsterol c + 13z,16z,19z-docosatrienoyl coenzyme a → CoA + cholesterol-ester-13,16,19-doco  (endoplasmic reticulum)
   Genes: Soat1 or Soat2

158. Steryl-Ester Acylhydrolase (HMR_3729)
   h2o + cholesterol-ester-13,16,19-doco → H+ + chsterol c + 13z,16z,19z-docosatrienoic acid  (endoplasmic reticulum)
   Genes: Lipa or Cel

159. Acyl Coenzyme A:Cholesterol O-Acyltransferase (HMR_3675)
   chsterol c + dihomo-gamma-linolenyl coenzyme a → CoA + cholest-5-en-3beta-yl (8z,11z,14z-eicosatrienoate)  (endoplasmic reticulum)
   Genes: Soat1 or Soat2

160. Steryl-Ester Acylhydrolase (HMR_3734)
   h2o + cholest-5-en-3beta-yl (8z,11z,14z-eicosatrienoate) → H+ + chsterol c + dihomo-gamma-linolenic acid (n-6)  (endoplasmic reticulum)
   Genes: Lipa or Cel

161. Acyl Coenzyme A:Cholesterol O-Acyltransferase (HMR_3677)
   chsterol c + adrenyl coenzyme a → CoA + cholest-5-en-3beta-yl (7z,10z,13z,16z-docosatetraenoate)  (endoplasmic reticulum)
   Genes: Soat1 or Soat2

162. Steryl-Ester Acylhydrolase (HMR_3736)
   h2o + cholest-5-en-3beta-yl (7z,10z,13z,16z-docosatetraenoate) → H+ + chsterol c + adrenic acid  (endoplasmic reticulum)
   Genes: Lipa or Cel

163. Acyl Coenzyme A:Cholesterol O-Acyltransferase (HMR_3678)
   chsterol c + tetracosatetraenoyl coenzyme a → CoA + cholesterol-ester-9,12,15,18-tetraco  (endoplasmic reticulum)
   Genes: Soat1 or Soat2

164. Steryl-Ester Acylhydrolase (HMR_3737)
   h2o + cholesterol-ester-9,12,15,18-tetraco → H+ + chsterol c + 9z,12z,15z,18z-tetracosatetraenoic acid  (endoplasmic reticulum)
   Genes: Lipa or Cel

165. Acyl Coenzyme A:Cholesterol O-Acyltransferase (HMR_3679)
   chsterol c + tetracosapentaenoyl coenzyme a, n-6 → CoA + cholesterol-ester-6,9,12,15,18-tetraco  (endoplasmic reticulum)
   Genes: Soat1 or Soat2

166. Steryl-Ester Acylhydrolase (HMR_3738)
   h2o + cholesterol-ester-6,9,12,15,18-tetraco → H+ + chsterol c + 6z,9z,12z,15z,18z-tetracosapentaenoic acid  (endoplasmic reticulum)
   Genes: Lipa or Cel

167. Acyl Coenzyme A:Cholesterol O-Acyltransferase (HMR_3680)
   chsterol c + docosa-4,7,10,13,16-pentaenoyl coenzyme a → CoA + cholesterol-ester-4,7,10,13,16-docosa  (endoplasmic reticulum)
   Genes: Soat1 or Soat2

168. Steryl-Ester Acylhydrolase (HMR_3739)
   h2o + cholesterol-ester-4,7,10,13,16-docosa → H+ + chsterol c + (4z,7z,10z,13z,16z)-docosa-4,7,10,13,16-pentaenoic acid  (endoplasmic reticulum)
   Genes: Lipa or Cel

169. Acyl Coenzyme A:Cholesterol O-Acyltransferase (HMR_3681)
   chsterol c + (11z,14z)-icosadienoyl coenzyme a → CoA + cholest-5-en-3beta-yl (11z,14z-eicosadienoate)  (endoplasmic reticulum)
   Genes: Soat1 or Soat2

170. Steryl-Ester Acylhydrolase (HMR_3740)
   h2o + cholest-5-en-3beta-yl (11z,14z-eicosadienoate) → H+ + chsterol c + 11z,14z-eicosadienoic acid  (endoplasmic reticulum)
   Genes: Lipa or Cel

171. Acyl Coenzyme A:Cholesterol O-Acyltransferase (HMR_3682)
   chsterol c + 13z,16z-docosadienoyl coenzyme a → CoA + cholest-5-en-3beta-yl (13z,16z-docosadienoate)  (endoplasmic reticulum)
   Genes: Soat1 or Soat2

172. Steryl-Ester Acylhydrolase (HMR_3741)
   h2o + cholest-5-en-3beta-yl (13z,16z-docosadienoate) → H+ + chsterol c + 13z,16z-docosadienoic acid  (endoplasmic reticulum)
   Genes: Lipa or Cel

173. lanosterol D24-reductase Biosynthesis of steroids EC:1.3.1.72 (r0783)
   NADP+ + 5alpha-cholest-7-en-3beta-ol ⇌ H+ + NADPH + 5alpha-cholesta-7,24-dien-3beta-ol  (endoplasmic reticulum)
   Genes: Dhcr24

174. 24-dehydrocholesterol reductase [Precursor] (DHCR242r)
   FADH2 + 5alpha-cholesta-7,24-dien-3beta-ol → FAD + 5alpha-cholest-7-en-3beta-ol  (endoplasmic reticulum)
   Genes: Dhcr24 or Cyp7a1

175. Lathosterol oxidase (LSTO1r)
   o2 + H+ + NADPH + 5alpha-cholesta-7,24-dien-3beta-ol → 2 h2o + NADP+ + 7-dehydrodesmosterol  (endoplasmic reticulum)
   Genes: Sc5d

176. 7-dehydrocholesterol reductase (DHCR71r), EC 1.3.1.21
   H+ + NADPH + 7-dehydrodesmosterol → NADP+ + desmosterol; 3beta-cholesta-5,24-dien-3-ol  (endoplasmic reticulum)
   Genes: Dhcr7

177. 24-dehydrocholesterol reductase [Precursor] (DHCR243r)
   FADH2 + desmosterol; 3beta-cholesta-5,24-dien-3-ol → FAD + chsterol c  (endoplasmic reticulum)
   Genes: Dhcr24

178. 24-dehydrocholesterol reductase (NADPH) (r1380), EC 1.3.1.72
   H+ + NADPH + zymosterol c27h44o ⇌ NADP+ + 5alpha-cholest-8-en-3beta-ol  (endoplasmic reticulum)
   Genes: Dhcr24

179. 3-beta-hydroxysteroid-delta(8),delta(7)-isomerase (EBP1r), EC 5.3.3.5
   zymosterol c27h44o → 5alpha-cholesta-7,24-dien-3beta-ol  (endoplasmic reticulum)
   Genes: Ebp

180. C-4 methyl sterol oxidase (C4STMO2r)
   o2 + NAD+ + 4 methylzymosterol intermediate 2 c28h44o → co2 + H+ + NADH + 5alpha-Cholesta-8,24-dien-3-one  (endoplasmic reticulum)
   Genes: Msmo1 or Nsdhl or Faxdc2

181. C-3 sterol dehydrogenase (4-methylzymosterol) (C3STDH1r), EC 5.3.3.1
   NAD+ + 4 methylzymosterol intermediate 1 c29h46o3 → co2 + H+ + NADH + 4 methylzymosterol intermediate 2 c28h44o  (endoplasmic reticulum)
   Genes: Nsdhl or LOC100768776

182. Hydrolysis of 1-Gamma-Linolenoyl-Cholesterol, Cholesterol-Ester (18:3, Delta 6, 9, 12) (XOLEST183CEH)
   h2o + 1-gamma-linolenoyl-cholesterol, cholesterol-ester (18:3, delta 6, 9, 12) → chsterol c + H+ + gamma-linolenic acid  (lysosome)
   Genes: Lipa or Cel

183. Steryl-Ester Acylhydrolase (XOLEST205CEH)
   h2o + 1-timnodnoyl-cholesterol, cholesterol-ester (20:5, delta 5,8,11,14,17) → chsterol c + H+ + 5,8,11,14,17-eicosapentenoic acid  (lysosome)
   Genes: Lipa or Cel

184. Steryl-Ester Acylhydrolase (XOLEST226CEH)
   h2o + cholesteryl docosahexanoate, cholesterol-ester (22:6, delta 4,7,10,13,16,19) → chsterol c + H+ + cervonic acid, c22:6 n-3  (lysosome)
   Genes: Lipa or Cel

185. Farnesyl-diphosphate farnesyltransferase (r0170)
   2 farnesyl diphosphate → presqualene diphosphate + diphosphate  (endoplasmic reticulum)
   Genes: Fdft1

186. Hydroxymethylglutaryl CoA synthase (ir) (HMGCOASi)
   h2o + acetyl-coa + acetoacetyl-coa → H+ + CoA + hydroxymethylglutaryl coa c27h39n7o20p3s  (cytosol)
   Genes: Hmgcs1

187. hydroxymethylglutaryl-CoA lyase (HMGL), EC 4.1.3.4
   hydroxymethylglutaryl coa c27h39n7o20p3s → acetyl-coa + acetoacetate  (cytosol)
   Genes: Hmgcll1

188. Hydroxymethylglutaryl CoA synthase (ir) (HMGCOASim)
   h2o + acetyl-coa + acetoacetyl-coa → CoA + H+ + hydroxymethylglutaryl coa c27h39n7o20p3s  (mitochondrion)
   Genes: Hmgcs2

189. hydroxymethylglutaryl-CoA lyase (HMGLm), EC 4.1.3.4
   hydroxymethylglutaryl coa c27h39n7o20p3s → acetyl-coa + acetoacetate  (mitochondrion)
   Genes: Hmgcl

190. acetoacetyl-CoA synthetase (r0321), EC 6.2.1.16
   CoA + atp c10h12n5o13p3 + acetoacetate → amp c10h12n5o7p + diphosphate + acetoacetyl-coa  (mitochondrion)
   Genes: Aacs

Genes: Acat1, Tm7sf2, Nsdhl, LOC100768776, Hsd17b7, Msmo1, Faxdc2, Soat1, Soat2, Dhcr24, Cyp7a1, Dhcr7, Fdps, Ggps1, Mvd, Ebp, Hmgcr, Hmgcs1, Hmgcs2, Hmgcll1, Hmgcl, Lss, LOC100762189, Lbr, Sc5d, Lipa, Cel, Idi1, Idi2, Lcat, Mvk, Pmvk, Fdft1, Sqle, Aacs